One subsystem of AGORA2 Escherichia coli P0305260 8, a genome-scale metabolic model of Escherichia coli P0305260 8, version 2.01: 20 reactions and 21 genes.

reaction | equation | compartment | EC | gene rule | PMID
Methyltransferase | 5 Methyltetrahydropteroyltri L glutamate + S-Adenosyl-L-homocysteine + H+ <-> S-Adenosyl-L-methionine + Tetrahydropteroyltri L glutamate | cytosol | 2.1.1.- | ECP03052608_RS02855 | -
S-adenosylhomocysteine nucleosidase reversible | S-Adenosyl-L-homocysteine + H2O <-> Adenine + S-Ribosyl-L-homocysteine | cytosol | 3.2.2.9 | ECP03052608_RS20865 and ECP03052608_RS20865 | -
S-ribosylhomocysteine cleavage enzyme | S-Ribosyl-L-homocysteine -> 4,5-dihydroxy-2,3-pentanedione + L-homocysteine | cytosol | 4.4.1.21 | ECP03052608_RS08515 | -
Cystathionine Beta-Synthase | L-homocysteine + L-serine -> L-cystathionine + H2O | cytosol | 4.2.1.22 | 1116082.3.2693_5.peg or 1116082.3.2701_7.peg | -
cystathionine b-lyase | L-cystathionine + H2O -> L-homocysteine + Ammonium + Pyruvate | cytosol | 4.4.1.8 | ECP03052608_RS06865 | -
Methionine Synthase | 5-Methyltetrahydrofolate + L-homocysteine -> H+ + L-methionine + 5,6,7,8-Tetrahydrofolate | cytosol | 2.1.1.13 | 1116082.3.4373.peg | -
Methionine Adenosyltransferase | ATP + H2O + L-methionine -> S-Adenosyl-L-methionine + phosphate + Diphosphate | cytosol | 2.5.1.6 | ECP03052608_RS07325 | -
L-methionine-S-oxide reductase, reversible | L-Methionine Sulfoxide + Reduced thioredoxin <-> H2O + L-methionine + Oxidized thioredoxin | cytosol | 1.8.4.13, 1.8.4.14 | ECP03052608_RS00880 | -
cysteine synthase (Thiosulfate) | O-Acetyl-L-serine + Reduced thioredoxin + thiosulfate(2-) <-> Acetate + L-cysteine + H+ + Sulfite + Oxidized thioredoxin | cytosol | 2.5.1.47 | ECP03052608_RS09680 | -
Cysteine Desulfhydrase | L-cysteine + H2O -> Hydrogen sulfide + Ammonium + Pyruvate | cytosol | 4.4.1.1 | ECP03052608_RS06865 | -
cysteine synthase | O-Acetyl-L-serine + Hydrogen sulfide -> Acetate + L-cysteine + H+ | cytosol | 2.5.1.47 | 1116082.3.2693_5.peg or 1116082.3.2701_7.peg | -
O-Acetyl-L-homoserine succinate-lyase (adding cysteine) | O-Acetyl-L-homoserine + L-cysteine -> Acetate + L-cystathionine + H+ | cytosol | 2.5.1.48 | 1116082.3.4304.peg | -
O-succinylhomoserine lyase reversible | L-cysteine + O-Succinyl-L-homoserine <-> L-cystathionine + H+ + Succinate | cytosol | 4.2.99.9 | ECP03052608_RS02325 | -
O-succinylhomoserine lyase (elimination), reversible | H2O + O-Succinyl-L-homoserine <-> 2-Oxobutanoate + H+ + Ammonium + Succinate | cytosol | 4.2.99.9 | ECP03052608_RS02325 | -
5 methyltetrahydropteroyltriglutamate homocysteine S methyltransferase | 5 Methyltetrahydropteroyltri L glutamate + L-homocysteine -> L-methionine + Tetrahydropteroyltri L glutamate | cytosol | 2.1.1.14 | 1116082.3.4188_18.peg | -
homoserine O-succinyltransferase | L-homoserine + Succinyl-CoA -> CoA + O-Succinyl-L-homoserine | cytosol | 2.3.1.46 | 1116082.3.4366.peg | -
RE3009C | Phosphoadenosine phosphosulfate + Reduced thioredoxin -> 2 H+ + adenosine 3,5-bismonophosphate(4-) + Sulfite + Oxidized thioredoxin | cytosol | - | ECP03052608_RS08140 and unknown gene | -
Serine acetyltransferase (EC 2.3.1.30) | Acetyl-CoA + L-serine -> O-Acetyl-L-serine + CoA | cytosol | 2.3.1.30 | 1116082.3.3932_1.peg or 1116082.3.528_4.peg | -
2-keto-4-methylthiobutyrate transamination | 2-keto-4-methylthiobutyrate + L-glutamate -> 2-Oxoglutarate + L-methionine | cytosol | 2.6.1.5, 2.6.1.57 | ECP03052608_RS18685 | -
L-Serine Ammonia-Lyase Ec:4.3.1.17 | L-serine -> Ammonium + Pyruvate | cytosol | 4.3.1.17 | (ECP03052608_RS06355 or ECP03052608_RS12400 or ECP03052608_RS07970) and (ECP03052608_RS06355 or ECP03052608_RS07970 or ECP03052608_RS12400) | -

Genes: ECP03052608_RS02855, ECP03052608_RS20865, ECP03052608_RS06865, 1116082.3.2693_5.peg, 1116082.3.2701_7.peg, ECP03052608_RS09680, 1116082.3.4366.peg, ECP03052608_RS07325, 1116082.3.4304.peg, 1116082.3.4373.peg, ECP03052608_RS00880, 1116082.3.4188_18.peg, ECP03052608_RS08140, ECP03052608_RS08515, 1116082.3.3932_1.peg, 1116082.3.528_4.peg, ECP03052608_RS02325, ECP03052608_RS18685, ECP03052608_RS06355, ECP03052608_RS12400, ECP03052608_RS07970

Subsystem: Methionine and cysteine metabolism